One subsystem of 33036.0 (lanl/friendlyNets), a genome-scale metabolic model of Anaerococcus tetradius: 7 reactions and 5 genes.
The model file names no subsystems; reactions are grouped by the subsystem or pathway that their identifiers have in BiGG, VMH, KEGG or MetaCyc, so a group may be only a fragment of its pathway.

1. ATP:4-amino-5-hydroxymethyl-2-methylpyrimidine 5-phosphotransferase, EC 2.7.1.49
   Toxopyrimidine + ATP => 4-Amino-5-phosphomethyl-2-methylpyrimidine + ADP + H+  (cytosol)
   Genes: WP_060929174.1

2. ATP:4-amino-2-methyl-5-phosphomethylpyrimidine phosphotransferase, EC 2.7.4.7
   ATP + H+ + 4-Amino-5-phosphomethyl-2-methylpyrimidine => ADP + 4-Amino-2-methyl-5-diphosphomethylpyrimidine  (cytosol)
   Genes: WP_060929174.1

3. 2-methyl-4-amino-5-hydroxymethylpyrimidine-diphosphate:4-methyl-5-(2-phosphoethyl)-thiazole 2-methyl-4-aminopyridine-5-methenyltransferase, EC 2.5.1.3
   4-Methyl-5--2-phosphoethyl-thiazole + 4-Amino-2-methyl-5-diphosphomethylpyrimidine => Thiamine phosphate + PPi  (cytosol)
   Genes: WP_060929304.1

4. thiamine-phosphate diphosphorylase, EC 2.5.1.3
   2-(2-Carboxy-4-methylthiazol-5-yl)ethyl phosphate + 2 H+ + 4-Amino-2-methyl-5-diphosphomethylpyrimidine => CO2 + PPi + Thiamine phosphate  (cytosol)
   Genes: WP_060929304.1

5. thiC (gene name), EC 4.1.99.17
   S-Adenosyl-L-methionine + AIR <=> CO + Formate + L-Methionine + H+ + 4-Amino-5-phosphomethyl-2-methylpyrimidine + 5'-Deoxyadenosine  (cytosol)
   Genes: WP_004835783.1

6. ATP:thiamine diphosphotransferase, EC 2.7.6.2
   Thiamin + ATP => TPP + AMP + H+  (cytosol)
   Genes: WP_060929158.1

7. ATP:4-methyl-5-(2-hydroxyethyl)-thiazole 2-phosphotransferase, EC 2.7.1.50
   4-Methyl-5--2-hydroxyethyl-thiazole + ATP => ADP + H+ + 4-Methyl-5--2-phosphoethyl-thiazole  (cytosol)
   Genes: WP_060929305.1

Genes: WP_060929304.1, WP_060929174.1, WP_060929158.1, WP_060929305.1, WP_004835783.1

Subsystem: Thiamine metabolism